Limonene and pinene degradation in Gardnerella pickettii JCP8017B
Subsystem of 1261063.4 (emmamglass/Gardnerella_Pangenome), a genome-scale metabolic model of Gardnerella pickettii JCP8017B. It holds 4 reactions and 1 gene.
The model file names no subsystems; reactions are grouped by the subsystem or pathway that their identifiers have in BiGG, VMH, KEGG or MetaCyc, so a group may be only a fragment of its pathway.
Gene identifiers with a prefix, such as lmoi:VV02_08280, appear to be sequence matches in KEGG and can belong to other species.

reaction | equation | compartment | EC | gene rule | PMID
rxn14136_c: 4-isopropenyl-7-methyloxepan-2-one lactonohydrolase | (4S,7R)-4-Isopropenyl-7-methyl-2-oxo-oxepanone + H2O → (3S)-6-Hydroxy-3-isopropenyl-heptanoate + H+ | cytosol | 3.1.1.83 | lmoi:VV02_08280 | -
rxn04259_c: Monoterpene Epsilon-Lactone Hydrolase | (3S,6S)-6-Isopropenyl-3-methyl-2-oxo-oxepanone → (5S)-6-Hydroxy-5-isopropenyl-2-methylhexanoate | cytosol | 3.1.1.83 | lmoi:VV02_08280 | -
rxn04256_c: Monoterpene Epsilon-Lactone Hydrolase | (4R,7R)-4-Isopropenyl-7-methyl-2-oxo-oxepanone → (3R)-6-Hydroxy-3-isopropenyl-heptanoate | cytosol | 3.1.1.83 | lmoi:VV02_08280 | -
rxn04257_c: Isopropenylmethyloxepan-2-One Lactonohydrolase | (3S,6R)-6-Isopropenyl-3-methyl-2-oxo-oxepanone → (5R)-6-Hydroxy-5-isopropenyl-2-methylhexanoate | cytosol | 3.1.1.83 | lmoi:VV02_08280 | -